filtered-Reactions.tbl (DriesClose/Validation-PaRMMoSaHN): PWY-8279
Organism: an organism or community that the file does not name
18 reactions and 3 genes.

1. Octanoyl-[acyl-carrier protein]:malonyl-[acyl-carrier-protein] C-acyltransferase (decarboxylating), EC 2.3.1.179, 2.3.1.41
   H+ + Octanoyl-ACP + Malonyl-acyl-carrierprotein- => CO2 + 3-oxodecanoyl-acp + ACP  (cytosol)
   Genes: KMAKEL_15480 or KMAKEL_19550 or KMAKEL_19555

2. Tetradecanoyl-[acyl-carrier protein]:malonyl-[acyl-carrier-protein] C-acyltransferase (decarboxylating), EC 2.3.1.179, 2.3.1.41
   H+ + Myristoyl-ACP + Malonyl-acyl-carrierprotein- => CO2 + ACP + 3-oxohexadecanoyl-acp  (cytosol)
   Genes: KMAKEL_15480 or KMAKEL_19550 or KMAKEL_19555

3. dodecanoyl-[acyl-carrier-protein]:malonyl-[acyl-carrier-protein] C-acyltransferase (decarboxylating), EC 2.3.1.179, 2.3.1.41
   H+ + Dodecanoyl-ACP + Malonyl-acyl-carrierprotein- => CO2 + ACP + 3-oxotetradecanoyl-acp  (cytosol)
   Genes: KMAKEL_15480 or KMAKEL_19550 or KMAKEL_19555

4. butyryl-[acyl-carrier protein]:malonyl-[acyl-carrier-protein] C-acyltransferase (decarboxylating), EC 2.3.1.179, 2.3.1.41
   H+ + Butyryl-ACP + Malonyl-acyl-carrierprotein- => CO2 + ACP + 3-Oxohexanoyl-[acp]  (cytosol)
   Genes: KMAKEL_15480 or KMAKEL_19550 or KMAKEL_19555

5. Decanoyl-[acyl-carrier protein]:malonyl-[acyl-carrier-protein] C-acyltransferase (decarboxylating), EC 2.3.1.179, 2.3.1.41
   H+ + Decanoyl-ACP + Malonyl-acyl-carrierprotein- => CO2 + ACP + 3-oxododecanoyl-acp  (cytosol)
   Genes: KMAKEL_15480 or KMAKEL_19550 or KMAKEL_19555

6. hexanoyl-[acyl-carrier protein]:malonyl-[acyl-carrier-protein] C-acyltransferase (decarboxylating), EC 2.3.1.179, 2.3.1.41
   H+ + Hexanoyl-ACP + Malonyl-acyl-carrierprotein- => CO2 + ACP + 3-oxooctanoyl-acp  (cytosol)
   Genes: KMAKEL_15480 or KMAKEL_19550 or KMAKEL_19555

7. 3-oxoacyl-[acyl-carrier-protein] synthase (n-C12:1), EC 2.3.1.179, 2.3.1.41
   H+ + Malonyl-acyl-carrierprotein- + cis-dec-3-enoyl-[acyl-carrier protein] => CO2 + ACP + 3-oxo-cis-dodec-5-enoyl-[acyl-carrier protein]  (cytosol)
   Genes: KMAKEL_15480 or KMAKEL_19550 or KMAKEL_19555

8. 3-oxoacyl-[acyl-carrier-protein] synthase (n-C14:1), EC 2.3.1.179, 2.3.1.41
   H+ + Malonyl-acyl-carrierprotein- + cis-dodec-5-enoyl-[acyl-carrier protein] => CO2 + ACP + 3-oxo-cis-myristol-7-eoyl-[acyl-carrier protein]  (cytosol)
   Genes: KMAKEL_15480 or KMAKEL_19550 or KMAKEL_19555

9. 3-oxoacyl-[acyl-carrier-protein] synthase (n-C16:1), EC 2.3.1.179, 2.3.1.41
   H+ + Malonyl-acyl-carrierprotein- + Tetradecenoyl-ACP => CO2 + ACP + 3-oxo-cis-palm-9-eoyl-[acyl-carrier protein]  (cytosol)
   Genes: KMAKEL_15480 or KMAKEL_19550 or KMAKEL_19555

10. 3-oxoacyl-[acyl-carrier-protein] synthase (n-C18:0), EC 2.3.1.179, 2.3.1.41
   H+ + Malonyl-acyl-carrierprotein- + Palmitoyl-ACP => CO2 + ACP + 3-Oxooctadecanoyl-[acyl-carrier protein]  (cytosol)
   Genes: KMAKEL_15480 or KMAKEL_19550 or KMAKEL_19555

11. 3-oxoacyl-[acyl-carrier-protein] synthase (n-C18:1), EC 2.3.1.179, 2.3.1.41
   H+ + Malonyl-acyl-carrierprotein- + Hexadecenoyl-ACP => CO2 + ACP + 3-oxo-cis-vacc-11-enoyl-[acyl-carrier protein]  (cytosol)
   Genes: KMAKEL_15480 or KMAKEL_19550 or KMAKEL_19555

12. b-ketoacyl synthetase (Iso-C14:0), EC 2.3.1.179, 2.3.1.41
   12 H+ + 8 NADPH + 4 Malonyl-acyl-carrierprotein- + Iso-C6:0 ACP => 4 CO2 + 4 H2O + 8 NADP + 4 ACP + Iso-C14:0 ACP  (cytosol)
   Genes: KMAKEL_15480 or KMAKEL_19550 or KMAKEL_19555

13. b-ketoacyl synthetase (Iso-C15:0), EC 2.3.1.179, 2.3.1.41
   12 H+ + 8 NADPH + 4 Malonyl-acyl-carrierprotein- + Iso-C7:0 ACP => 4 CO2 + 4 H2O + 8 NADP + 4 ACP + iso-C15:0 ACP  (cytosol)
   Genes: KMAKEL_15480 or KMAKEL_19550 or KMAKEL_19555

14. b-ketoacyl synthetase (C15:0), EC 2.3.1.179, 2.3.1.41
   15 H+ + 10 NADPH + 5 Malonyl-acyl-carrierprotein- + Fatty Acid (n-C5:0 ACP) => 5 CO2 + 5 H2O + 10 NADP + 5 ACP + pentadecanoyl-ACP (n-C15:0ACP)  (cytosol)
   Genes: KMAKEL_15480 or KMAKEL_19550 or KMAKEL_19555

15. b-ketoacyl synthetase (Iso-C16:0), EC 2.3.1.179, 2.3.1.41
   15 H+ + 10 NADPH + 5 Malonyl-acyl-carrierprotein- + Iso-C6:0 ACP => 5 CO2 + 5 H2O + 10 NADP + 5 ACP + Iso-C16:0 ACP  (cytosol)
   Genes: KMAKEL_15480 or KMAKEL_19550 or KMAKEL_19555

16. b-ketoacyl synthetase (C17:0), EC 2.3.1.179, 2.3.1.41
   18 H+ + 12 NADPH + 6 Malonyl-acyl-carrierprotein- + Fatty Acid (n-C5:0 ACP) => 6 CO2 + 6 H2O + 12 NADP + 6 ACP + heptadecanoyl-ACP (n-C17:0ACP)  (cytosol)
   Genes: KMAKEL_15480 or KMAKEL_19550 or KMAKEL_19555

17. MALONYL-ACPDECARBOX-RXN, EC 2.3.1.179, 2.3.1.41
   H+ + Malonyl-acyl-carrierprotein- => CO2 + Acetyl-ACP  (cytosol)
   Genes: KMAKEL_15480 or KMAKEL_19550 or KMAKEL_19555

18. Acyl-[acyl-carrier-protein]:malonyl-[acyl-carrier-protein] C-acyltransferase (decarboxylating), EC 2.3.1.179, 2.3.1.41
   H+ + Malonyl-acyl-carrierprotein- + Acetyl-ACP => CO2 + ACP + Acetoacetyl-ACP  (cytosol)
   Genes: KMAKEL_15480 or KMAKEL_19550 or KMAKEL_19555

Genes: KMAKEL_15480, KMAKEL_19550, KMAKEL_19555